Pantoea.dispersa_18_model (LanCong07/maize): Exchange and demand reactions
Organism: Pantoea dispersa
3 reactions.

Boundary reactions, extracellular space, both ways: Cellobiose; D-Mannitol 1-phosphate.

Boundary reactions, cytosol, leaves the system: 4-Hydroxy-benzyl alcohol.